One subsystem of AGORA2 Staphylococcus aureus subsp aureus 21333, a genome-scale metabolic model of Staphylococcus aureus subsp aureus 21333, version 2.01: 6 reactions and 7 genes.

reaction | equation | compartment | EC | gene rule | PMID
N-acetylglutamate synthase | Acetyl-CoA + L-glutamate => N-acetyl-L-glutamate(2-) + CoA + H+ | cytosol | 2.3.1.1 | 904767.3.2100_19_1.peg or 904767.3.2100_19_1.peg | -
Acetylornithine deacetylase, reversible | N(2)-acetyl-L-ornithine + H2O <=> Acetate + Ornithine | cytosol | 3.5.1.14, 3.5.1.16 | 904767.3.2098_15.peg or 904767.3.524.peg | -
ornithine carbamoyltransferase | Carbamoyl phosphate + Ornithine <=> L-citrulline + H+ + phosphate | cytosol | 2.1.3.3 | 904767.3.1755_21.peg or 904767.3.2394_21.peg | -
N-acetyl-g-glutamyl-phosphate reductase | 2-acetamido-5-oxopentanoate + NADP+ + phosphate <=> N-acetyl-L-gamma-glutamyl phosphate(3-) + H+ + NADPH | cytosol | 1.2.1.38 | 904767.3.2101_5.peg | -
Arginase | L-arginine + H2O => Ornithine + Urea | cytosol | 3.5.3.1 | SA21333_RS06430 | -
Spermidine Synthase | S-Adenosylmethioninamine + Putrescine => 5-Methylthioadenosine + H+ + Spermidine | cytosol | 2.5.1.16 | - | -

Genes: 904767.3.2100_19_1.peg, 904767.3.2098_15.peg, 904767.3.524.peg, 904767.3.2101_5.peg, SA21333_RS06430, 904767.3.1755_21.peg, 904767.3.2394_21.peg

Subsystem: Urea cycle